Pentose phosphate pathway in Ligilactobacillus murinus DSM 20452 = NBRC 14221
Subsystem of Lactobacillus murinus DSM 20452 = NBRC 14221 (Tjmoutinho/Lactobacillus), a genome-scale metabolic model of Ligilactobacillus murinus DSM 20452 = NBRC 14221. It holds 12 reactions and 14 genes.
The model file names no subsystems; reactions are grouped by the subsystem or pathway that their identifiers have in BiGG, VMH, KEGG or MetaCyc, so a group may be only a fragment of its pathway.

1. ATP:D-ribose 5-phosphotransferase (rxn00772_c), EC 2.7.1.15
   ATP + D-Ribose <-> ADP + H+ + ribose-5-phosphate  (cytosol)
   Genes: 1423772_._3_._peg_._1299 or 1423772_._3_._peg_._353

2. ATP:D-ribose-5-phosphate diphosphotransferase (rxn00770_c), EC 2.7.6.1
   ATP + ribose-5-phosphate <-> AMP + H+ + PRPP  (cytosol)
   Genes: 1423772_._3_._peg_._1615 or 1423772_._3_._peg_._801

3. D-Ribose 1,5-phosphomutase (rxn00778_c), EC 5.4.2.2, 5.4.2.7
   Ribose 1-phosphate <-> ribose-5-phosphate  (cytosol)
   Genes: 1423772_._3_._peg_._1558 or 1423772_._3_._peg_._384

4. ATP:(R)-glycerate 2-phosphotransferase (rxn08647_c), EC 2.7.1.-, 2.7.1.165, 2.7.1.31
   ATP + Glycerate <-> ADP + H+ + 2-Phospho-D-glycerate  (cytosol)
   Genes: 1423772_._3_._peg_._1374 or 1423772_._3_._peg_._2148

5. 2-Deoxy-D-ribose 1-phosphate 1,5-phosphomutase (rxn01986_c), EC 5.4.2.7
   deoxyribose-1-phosphate <-> deoxyribose-5-phosphate  (cytosol)
   Genes: 1423772_._3_._peg_._1558

6. 2-deoxy-D-ribose-5-phosphate acetaldehyde-lyase (D-glyceraldehyde-3-phosphate-forming) (rxn00784_c), EC 4.1.2.4
   deoxyribose-5-phosphate <-> Acetaldehyde + Glyceraldehyde3-phosphate  (cytosol)
   Genes: 1423772_._3_._peg_._1559

7. Deoxyribokinase (rxn01987_c), EC 2.7.1.15
   ADP + H+ + deoxyribose-5-phosphate <-> ATP + Thyminose  (cytosol)
   Genes: 1423772_._3_._peg_._1299 or 1423772_._3_._peg_._353

8. beta-D-Glucose-6-phosphate:NADP+ 1-oxoreductase (rxn01975_c), EC 1.1.1.49
   NADP + beta-D-Glucose 6-phosphate <-> NADPH + H+ + 6-phospho-D-glucono-1-5-lactone  (cytosol)
   Genes: 1423772_._3_._peg_._1400

9. 6-Phospho-D-glucono-1,5-lactone lactonohydrolase (rxn01476_c), EC 3.1.1.31
   H2O + 6-phospho-D-glucono-1-5-lactone -> H+ + 6-Phospho-D-gluconate  (cytosol)
   Genes: 1423772_._3_._peg_._218

10. 6-Phospho-D-gluconate:NADP+ 2-oxidoreductase (decarboxylating) (rxn01115_c), EC 1.1.1.351, 1.1.1.44
   NADP + 6-Phospho-D-gluconate -> NADPH + CO2 + D-Ribulose5-phosphate  (cytosol)
   Genes: 1423772_._3_._peg_._912

11. D-Ribulose-5-phosphate 3-epimerase (rxn01116_c), EC 5.1.3.1
   D-Ribulose5-phosphate <-> D-Xylulose5-phosphate  (cytosol)
   Genes: 1423772_._3_._peg_._988

12. D-Xylulose 5-phosphate D-glyceraldehyde-3-phosphate-lyase (adding phosphate; acetyl-phosphate-forming) (rxn01187_c), EC 4.1.2.22, 4.1.2.9
   Phosphate + D-Xylulose5-phosphate -> H2O + Glyceraldehyde3-phosphate + Acetylphosphate  (cytosol)
   Genes: 1423772_._3_._peg_._1797